AGORA2 Bacillus atrophaeus 1942: Dioxin degradation
Organism: Bacillus atrophaeus 1942
3 reactions and 1 gene.

1. biphenyl,NADH:oxygen oxidoreductase (2,3-hydroxylating)
   H+ + NADPH + O2 + Phenylbenzene => cis-2,3-Dihydro-2,3-dihydroxybiphenyl + NADP+  (cytosol)
   Genes: ytvA

2. biphenyl,NADH:oxygen oxidoreductase (2,3-hydroxylating)
   4-Monochloro-biphenyl + H+ + NADH + O2 => cis-2,3-Dihydro-2,3-dihydroxy-4-chlorobiphenyl + NAD+  (cytosol)
   Genes: ytvA

3. biphenyl,NADH2:oxygen oxidoreductase (2,3-hydroxylating)
   H+ + NADH + O2 + Phenylbenzene => cis-2,3-Dihydro-2,3-dihydroxybiphenyl + NAD+  (cytosol)
   Genes: ytvA